Gut microbiome atlas model msp_0554: Biosynthesis of unsaturated fatty acids
Organism: Anaerostipes hadrus 2 (metagenomic species pangenome msp_0554)
6 reactions.
The model file names no subsystems; reactions are grouped by the subsystem or pathway that their identifiers have in BiGG, VMH, KEGG or MetaCyc, so a group may be only a fragment of its pathway.

1. rxn07573, EC 1.1.1.-
   NADPH + H+ + 3-Oxostearoyl-CoA -> NADP + 3-Hydroxystearoyl-CoA  (cytosol)

2. fatty-acid-CoA thioesterase (octadecanoate), EC 3.1.2.2
   H2O + strcoa -> CoA + H+ + ocdca  (cytosol)

3. Oleoyl-CoA hydrolase, EC 3.1.2.2
   H2O + Oleoyl-CoA -> CoA + H+ + Oleate  (cytosol)

4. Linoleoyl-CoA hydrolase, EC 3.1.2.2
   H2O + Linoleoyl-CoA -> CoA + H+ + Linoleate  (cytosol)

5. rxn11713, EC 3.1.2.2
   H2O + alpha-Linolenoyl-CoA -> CoA + H+ + Linolenate  (cytosol)

6. rxn11716, EC 3.1.2.2
   H2O + gamma-Linolenoyl-CoA -> CoA + H+ + Gamolenic acid  (cytosol)